One subsystem of Capsella_rubella_SEED_model (dengxiao01/model_contorl), a genome-scale metabolic model of Capsella rubella: 25 reactions and 21 genes.
The model file names no subsystems; reactions are grouped by the subsystem or pathway that their identifiers have in BiGG, VMH, KEGG or MetaCyc, so a group may be only a fragment of its pathway.

1. Acetyl-CoA:carbon-dioxide ligase (ADP-forming), EC 6.4.1.2
   ATP + Acetyl-CoA + H2CO3 <-> ADP + Phosphate + H+ + Malonyl-CoA  (cytosol_0)
   Genes: (Carubv10011872m or Carubv10008063m) or (Carubv10011872m or Carubv10008063m) or (Carubv10011872m or Carubv10008063m)

2. Acetyl-CoA:carbon-dioxide ligase (ADP-forming), EC 6.4.1.2
   ATP + Acetyl-CoA + H2CO3 <-> ADP + Phosphate + H+ + Malonyl-CoA  (stroma_0)
   Genes: (Carubv10011872m or Carubv10008063m) or (Carubv10011872m or Carubv10008063m) or Carubv10022686m or (Carubv10011872m or Carubv10008063m)

3. Malonyl CoA acyl carrier protein S malonyltransferase d0, EC 2.3.1.39, 2.3.1.85, 2.3.1.86
   H+ + Malonyl-CoA + ACP <-> CoA + Malonyl-acyl-carrierprotein-  (stroma_0)
   Genes: Carubv10023377m

4. Octanoyl acyl carrier protein malonyl acyl carrier protein C acyltransferase decarboxylating d0, EC 2.3.1.179, 2.3.1.180, 2.3.1.41
   Octanoyl-ACP + Malonyl-acyl-carrierprotein- -> CO2 + 3-oxodecanoyl-acp + ACP  (stroma_0)
   Genes: Carubv10026344m

5. (3R)-3-Hydroxydecanoyl-[acyl-carrier-protein]:NADP+ oxidoreductase, EC 1.1.1.100, 2.3.1.85, 2.3.1.86
   NADPH + H+ + 3-oxodecanoyl-acp -> NADP + (R)-3-Hydroxydecanoyl-[acyl-carrier protein]  (stroma_0)
   Genes: Carubv10009774m

6. dodecanoyl acyl carrier protein malonyl acyl carrier protein C acyltransferase decarboxylating d0, EC 2.3.1.179, 2.3.1.180, 2.3.1.41
   Dodecanoyl-ACP + Malonyl-acyl-carrierprotein- -> CO2 + 3-oxotetradecanoyl-acp + ACP  (stroma_0)
   Genes: Carubv10026344m

7. 3R 3 Hydroxytetradecanoyl acyl carrier protein NADP plus oxidoreductase d0, EC 1.1.1.100, 2.3.1.85, 2.3.1.86
   NADP + HMA <-> NADPH + 3-oxotetradecanoyl-acp  (stroma_0)
   Genes: Carubv10009774m

8. butyryl acyl carrier protein malonyl acyl carrier protein C acyltransferase decarboxylating d0, EC 2.3.1.179, 2.3.1.180, 2.3.1.41
   Butyryl-ACP + Malonyl-acyl-carrierprotein- -> CO2 + 3-Oxohexanoyl-[acp] + ACP  (stroma_0)
   Genes: Carubv10026344m

9. (3R)-3-Hydroxyhexanoyl-[acyl-carrier-protein]:NADP+ oxidoreductase, EC 1.1.1.100, 2.3.1.85, 2.3.1.86
   NADP + D-3-Hydroxyhexanoyl-[acp] <-> NADPH + 3-Oxohexanoyl-[acp]  (stroma_0)
   Genes: Carubv10009774m

10. Decanoyl acyl carrier protein malonyl acyl carrier protein C acyltransferase decarboxylating d0, EC 2.3.1.179, 2.3.1.180, 2.3.1.41
   Decanoyl-ACP + Malonyl-acyl-carrierprotein- -> CO2 + 3-oxododecanoyl-acp + ACP  (stroma_0)
   Genes: Carubv10026344m

11. (3R)-3-Hydroxydodecanoyl-[acyl-carrier-protein]:NADP+ oxidoreductase, EC 1.1.1.100, 2.3.1.85, 2.3.1.86
   NADP + D-3-Hydroxydodecanoyl-[acp] <-> NADPH + 3-oxododecanoyl-acp  (stroma_0)
   Genes: Carubv10009774m

12. hexanoyl acyl carrier protein malonyl acyl carrier protein C acyltransferase decarboxylating d0, EC 2.3.1.179, 2.3.1.180, 2.3.1.41
   H+ + Hexanoyl-ACP + Malonyl-acyl-carrierprotein- -> CO2 + 3-oxooctanoyl-acp + ACP  (stroma_0)
   Genes: Carubv10026344m

13. FabH_d0, EC 2.3.1.180
   Acetyl-CoA + Malonyl-acyl-carrierprotein- -> CoA + CO2 + Acetoacetyl-ACP  (stroma_0)
   Genes: Carubv10020392m

14. Palmitate:CoA ligase (AMP-forming), EC 6.2.1.3
   ATP + CoA + Palmitate -> PPi + AMP + H+ + Palmitoyl-CoA  (stroma_0)
   Genes: Carubv10013048m or Carubv10024592m or Carubv10013250m or Carubv10003715m or Carubv10003829m or Carubv10021452m or Carubv10022777m or Carubv10019918m or Carubv10008590m or Carubv10006348m

15. Palmitate:CoA ligase (AMP-forming), EC 6.2.1.3
   ATP + CoA + Palmitate -> PPi + AMP + H+ + Palmitoyl-CoA  (endoplasmic_Reticulum_0)
   Genes: Carubv10013048m or Carubv10024592m or Carubv10013250m or Carubv10003715m or Carubv10003829m or Carubv10021452m or Carubv10022777m or Carubv10019918m or Carubv10008590m or Carubv10006348m

16. Palmitate:CoA ligase (AMP-forming), EC 6.2.1.3
   ATP + CoA + Palmitate -> PPi + AMP + H+ + Palmitoyl-CoA  (peroxisome_0)
   Genes: Carubv10013048m or Carubv10024592m or Carubv10013250m or Carubv10003715m or Carubv10003829m or Carubv10021452m or Carubv10022777m or Carubv10019918m or Carubv10008590m or Carubv10006348m

17. Octanoyl acyl carrier protein malonyl CoA C acyltransferasedecarboxylating oxoacyl and enoyl reducing d0, EC 1.3.1.9, 2.3.1.86
   NADH + H+ + (2E)-Octenoyl-[acp] -> NAD + Octanoyl-ACP  (stroma_0)
   Genes: Carubv10013900m

18. (3R)-3-Hydroxybutanoyl-[acyl-carrier-protein] hydro-lyase, EC 2.3.1.85, 2.3.1.86, 4.2.1.58
   D-3-Hydroxyhexanoyl-[acp] <-> H2O + (2E)-Hexenoyl-[acp]  (stroma_0)
   Genes: Carubv10024020m or Carubv10001927m

19. Hexanoyl acyl carrier protein malonyl CoA C acyltransferasedecarboxylating oxoacyl and enoyl reducing d0, EC 1.3.1.9, 2.3.1.86
   NADH + H+ + (2E)-Hexenoyl-[acp] -> NAD + Hexanoyl-ACP  (stroma_0)
   Genes: Carubv10013900m

20. (3R)-3-Hydroxybutanoyl-[acyl-carrier-protein] hydro-lyase, EC 2.3.1.85, 2.3.1.86, 4.2.1.58
   D-3-Hydroxydodecanoyl-[acp] <-> H2O + (2E)-Dodecenoyl-[acp]  (stroma_0)
   Genes: Carubv10024020m or Carubv10001927m

21. Dodecanoyl acyl carrier protein malonyl CoA C acyltransferasedecarboxylating oxoacyl and enoyl reducing d0, EC 1.3.1.9, 2.3.1.86
   NADH + 2 H+ + (2E)-Dodecenoyl-[acp] -> NAD + Dodecanoyl-ACP  (stroma_0)
   Genes: Carubv10013900m

22. Dodecanoyl-[acyl-carrier-protein] hydrolase, EC 3.1.2.14, 3.1.2.21
   H2O + Dodecanoyl-ACP -> H+ + ddca + ACP  (stroma_0)
   Genes: unknown gene

23. (3R)-3-Hydroxypalmitoyl-[acyl-carrier-protein] hydro-lyase, EC 2.3.1.85, 2.3.1.86, 4.2.1.59
   HMA <-> H2O + (2E)-Tetradecenoyl-[acp]  (stroma_0)
   Genes: Carubv10024020m or Carubv10001927m

24. rxn07579, EC 1.3.1.-, 1.3.1.9
   NADH + H+ + (2E)-Octadecenoyl-[acp] -> NAD + Stearoyl-[acyl-carrier protein]  (stroma_0)
   Genes: Carubv10013900m

25. rxn11700, EC 3.1.2.14
   H2O + Stearoyl-[acyl-carrier protein] -> H+ + ocdca + ACP  (stroma_0)
   Genes: Carubv10009296m

Subsystem: Fatty acid biosynthesis